Diaphorobacter-nitroreducens (paromita98/RECONSTRUCTION-OF-GENOME-SCALE-METABOLIC-MODEL): peptidoglycan maturation (meso-diaminopimelate containing)
Organism: Diaphorobacter nitroreducens
10 reactions and 4 genes.

reaction | equation | compartment | EC | gene rule | PMID
murein D,D-carboxypeptidase (murein5p5p) (periplasm) | H2O + two linked disacharide pentapeptide murein units (uncrosslinked, middle of chain) <=> D-Alanine + two linked disacharide pentapeptide and tetrapeptide murein units (uncrosslinked, middle of chain) | cytosol | 3.4.16.4 | NZ_CP016278_1_1265771_1263939 or NZ_CP016278_1_2446464_2448644 or NZ_CP016278_1_2988080_2986332 or NZ_CP016278_1_3813199_3814836 | -
murein D,D-carboxypeptidase (murein5px4p) (periplasm) | D-Alanine + two disacharide linked murein units, tetrapeptide corsslinked tetrapeptide (A2pm->D-ala) (middle of chain) => H2O + two disacharide linked murein units, pentapeptide crosslinked tetrapeptide (A2pm->D-ala) (middle of chain) | cytosol | 3.4.16.4 | NZ_CP016278_1_1265771_1263939 or NZ_CP016278_1_2446464_2448644 or NZ_CP016278_1_2988080_2986332 or NZ_CP016278_1_3813199_3814836 | -
murein L,D-carboxypeptidase (murein5px4p) (periplasm) | H2O + two disacharide linked murein units, pentapeptide crosslinked tetrapeptide (A2pm->D-ala) (middle of chain) <=> Ala-Ala + two disacharide linked murein units, tripeptide crosslinked tetrapeptide (A2pm->D-ala) (middle of chain) | cytosol | 3.4.17.13 | - | -
murein L,D-carboxypeptidase (murein5p5p) (periplasm) | H2O + two linked disacharide pentapeptide murein units (uncrosslinked, middle of chain) <=> Ala-Ala + two linked disacharide pentapeptide and tripeptide murein units (uncrosslinked, middle of chain) | cytosol | 3.4.17.13 | - | -
murein D,D-carboxypeptidase (murein5p3p) (periplasm) | H2O + two linked disacharide pentapeptide and tripeptide murein units (uncrosslinked, middle of chain) <=> D-Alanine + two linked disacharide tetrapeptide and tripeptide murein units (uncrosslinked, middle of chain) | cytosol | 3.4.16.4 | NZ_CP016278_1_1265771_1263939 or NZ_CP016278_1_2446464_2448644 or NZ_CP016278_1_2988080_2986332 or NZ_CP016278_1_3813199_3814836 | -
murein D,D-carboxypeptidase (murein5px4px4p) (periplasm) | D-Alanine + three disacharide linked murein units (tetrapeptide crosslinked tetrapeptide (A2pm->D-ala) & tetrapeptide corsslinked tetrapeptide (A2pm->D-ala)) (middle of chain) => H2O + three disacharide linked murein units (pentapeptide crosslinked tetrapeptide (A2pm->D-ala) tetrapeptide corsslinked tetrapeptide (A2pm->D-ala)) (middle of chain) | cytosol | 3.4.16.4 | NZ_CP016278_1_1265771_1263939 or NZ_CP016278_1_2446464_2448644 or NZ_CP016278_1_2988080_2986332 or NZ_CP016278_1_3813199_3814836 | -
murein D,D-carboxypeptidase (murein5p4p) (periplasm) | H2O + two linked disacharide pentapeptide and tetrapeptide murein units (uncrosslinked, middle of chain) <=> D-Alanine + two linked disacharide tetrapeptide murein units (uncrosslinked, middle of chain) | cytosol | 3.4.16.4 | NZ_CP016278_1_1265771_1263939 or NZ_CP016278_1_2446464_2448644 or NZ_CP016278_1_2988080_2986332 or NZ_CP016278_1_3813199_3814836 | -
murein L,D-carboxypeptidase (murein4p4p) (periplasm) | H2O + two linked disacharide tetrapeptide murein units (uncrosslinked, middle of chain) <=> D-Alanine + two linked disacharide tetrapeptide and tripeptide murein units (uncrosslinked, middle of chain) | cytosol | 3.4.17.13 | - | -
murein L,D-carboxypeptidase (murein4p3p) (periplasm) | H2O + two linked disacharide tetrapeptide and tripeptide murein units (uncrosslinked, middle of chain) <=> D-Alanine + two linked disacharide tripeptide murein units (uncrosslinked, middle of chain) | cytosol | 3.4.17.13 | - | -
murein L,D-carboxypeptidase (murein5px3p) (periplasm) | H2O + two disacharide linked murein units, pentapeptide corsslinked tripeptide (A2pm->A2pm) (middle of chain) => Ala-Ala + two disacharide linked murein units, tripeptide crosslinked tripeptide (A2pm->A2pm) (middle of chain) | cytosol | 3.4.17.13 | - | -

Genes: NZ_CP016278_1_1265771_1263939, NZ_CP016278_1_2446464_2448644, NZ_CP016278_1_2988080_2986332, NZ_CP016278_1_3813199_3814836